Pathway: Base excision repair - Flagellimonas sp. MMG031
KEGG pathway fld03410
Organism: Flagellimonas sp. MMG031 (Prokaryotes > Bacteria > Bacteroidota > Flagellimonas)
Projected from a reference pathway through KEGG orthologs, so not all of it need apply to this organism.
Only part of this genome's gene assignments is listed here.
Class: Genetic Information Processing > Replication and repair

[Genes]
- ligA (ABNE31_12645): DNA ligase (NAD+) [K01972; EC 6.5.1.2]
- polA (ABNE31_05480): DNA polymerase I [K02335; EC 2.7.7.7]
- mutY (ABNE31_01540): A/G-specific adenine glycosylase [K03575; EC 3.2.2.31]
- ABNE31_11660: uracil-DNA glycosylase [K03648; EC 3.2.2.27]
- recJ (ABNE31_02360): single-stranded-DNA-specific exonuclease [K07462; EC 3.1.-.-]
- nth (ABNE31_10875): endonuclease III [K10773; EC 3.2.2.-, 4.2.99.18]
